A KEGG organism pathway
Organism: Streptococcus thermophilus CNRZ1066 (Prokaryotes > Bacteria > Bacilli > Streptococcus)
Genes are placed on KEGG's reference pathway by orthology. The organism may not use every step.

Reactions
2-Oxo-3-hydroxy-4-phosphobutanoate <=> O-Phospho-4-hydroxy-L-threonine. O-Phospho-4-hydroxy-L-threonine + 2-Oxoglutarate <=> 2-Oxo-3-hydroxy-4-phosphobutanoate + L-Glutamate (R05085, EC 2.6.1.52). Catalysed by phosphoserine aminotransferase: serC (str1529).
O-Phospho-4-hydroxy-L-threonine => 4-Hydroxy-L-threonine. O-Phospho-4-hydroxy-L-threonine + H2O <=> 4-Hydroxy-L-threonine + Orthophosphate (R05086, EC 4.2.3.1). Catalysed by threonine synthase: thrC (str1878).
Pyridoxal => Pyridoxal phosphate. ATP + Pyridoxal <=> ADP + Pyridoxal phosphate (R00174, EC 2.7.1.35). Catalysed by pyridoxine kinase: pdxK (str1284), thiD (str0123).
Pyridoxine => Pyridoxine phosphate. ATP + Pyridoxine <=> ADP + Pyridoxine phosphate (R01909, EC 2.7.1.35). Catalysed by pyridoxine kinase: pdxK, thiD.
Pyridoxamine => Pyridoxamine phosphate. ATP + Pyridoxamine <=> ADP + Pyridoxamine phosphate (R02493, EC 2.7.1.35). Catalysed by pyridoxine kinase: pdxK, thiD.

Name of this pathway: Vitamin B6 metabolism - Streptococcus thermophilus CNRZ1066
KEGG pathway stc00750
Class: Metabolism > Metabolism of cofactors and vitamins
